Amino sugar and nucleotide sugar metabolism in an organism or community that the file does not name
Subsystem of allOutput (diCenzo-GC/Rhizobium_review_article), a genome-scale metabolic model of an organism or community that the file does not name. It holds 6 reactions and 5 genes.
The model file names no subsystems; reactions are grouped by the subsystem or pathway that their identifiers have in BiGG, VMH, KEGG or MetaCyc, so a group may be only a fragment of its pathway.

1. UDP-sulfoguinovose synthase, EC 3.13.1.1
   UDP-glucose + Sulfite <=> H2O + UDP-6-sulfoquinovose  (cytosol)
   Genes: smc03961
   Note: PROTEIN_ASSOCIATION:SqdB;KEGG_RID:R05775;PROTEIN_CLASS:3.13.1.1;SUPPORT_LEVEL:Experimental;REFERENCES:Weissenmayer et al 2000

2. Phosphoglucosamine mutase, EC 5.4.2.10
   D-Glucosamine1-phosphate <=> D-Glucosamine phosphate  (cytosol)
   Genes: smc00637
   Note: PROTEIN_ASSOCIATION:GlmM;KEGG_RID:R02060;PROTEIN_CLASS:5.4.2.10;SUPPORT_LEVEL:Experimental;REFERENCES:This study

3. Glucosamine-1-phosphate N-acetyltransferase, EC 2.3.1.157
   Acetyl-CoA + D-Glucosamine1-phosphate => CoA + H+ + N-Acetyl-D-glucosamine1-phosphate  (cytosol)
   Genes: smc00232
   Note: PROTEIN_ASSOCIATION:GlmU;KEGG_RID:R05332;PROTEIN_CLASS:2.3.1.157;SUPPORT_LEVEL:Experimental;REFERENCES:This study

4. N-acetylglucosamine-1-phosphate uridyltransferase, EC 2.7.7.23
   UTP + N-Acetyl-D-glucosamine1-phosphate <=> PPi + UDP-N-acetylglucosamine  (cytosol)
   Genes: smc00232
   Note: PROTEIN_ASSOCIATION:GlmU;KEGG_RID:R00416;PROTEIN_CLASS:2.7.7.23;SUPPORT_LEVEL:Experimental;REFERENCES:This study

5. UDP-N-acetylglucosamine 1-carboxyvinyltransferase, EC 2.5.1.7
   UDP-N-acetylglucosamine + Phosphoenolpyruvate <=> Phosphate + H+ + UDP-N-acetylglucosamine enolpyruvate  (cytosol)
   Genes: smc02305
   Note: PROTEIN_ASSOCIATION:MurA;KEGG_RID:R00660;PROTEIN_CLASS:2.5.1.7;SUPPORT_LEVEL:Experimental;REFERENCES:This study

6. UDP-N-acetylenolpyruvoylglucosamine reductase, EC 1.1.1.158, 1.3.1.98
   NADP + UDP-MurNAc <=> NADPH + H+ + UDP-N-acetylglucosamine enolpyruvate  (cytosol)
   Genes: smc01868
   Note: PROTEIN_ASSOCIATION:MurB;KEGG_RID:R03192;PROTEIN_CLASS:1.3.1.98;SUPPORT_LEVEL:Experimental;REFERENCES:This study

Genes: smc03961, smc00637, smc00232, smc02305, smc01868